A KEGG organism pathway
Organism: Athene noctua (little owl) (Eukaryotes > Animals > Birds > Strigiformes)
Projected from a reference pathway through KEGG orthologs, so not all of it need apply to this organism.
Only part of this genome's gene assignments is listed here.

Reaction sequence 1
1) Glycerone phosphate <=> D-Glyceraldehyde 3-phosphate. D-Glyceraldehyde 3-phosphate <=> Glycerone phosphate (R01015, EC 5.3.1.1). Catalysed by triosephosphate isomerase (TIM): TPI1 (141970703).
2) D-Glyceraldehyde 3-phosphate <=> 3-Phospho-D-glyceroyl phosphate. D-Glyceraldehyde 3-phosphate + Orthophosphate + NAD+ <=> 3-Phospho-D-glyceroyl phosphate + NADH + H+ (R01061, EC 1.2.1.12). Catalysed by glyceraldehyde 3-phosphate dehydrogenase (phosphorylating): GAPDH (141956211).
3) 3-Phospho-D-glyceroyl phosphate <=> 3-Phospho-D-glycerate. ATP + 3-Phospho-D-glycerate <=> ADP + 3-Phospho-D-glyceroyl phosphate (R01512, EC 2.7.2.3). Catalysed by phosphoglycerate kinase: PGK1 (141964590).
4) 3-Phospho-D-glycerate <=> 2-Phospho-D-glycerate. 2-Phospho-D-glycerate <=> 3-Phospho-D-glycerate (R01518, EC 5.4.2.11). Catalysed by 2,3-bisphosphoglycerate-dependent phosphoglycerate mutase: PGAM1 (141961050).
5) 2-Phospho-D-glycerate <=> Phosphoenolpyruvate. 2-Phospho-D-glycerate <=> Phosphoenolpyruvate + H2O (R00658, EC 4.2.1.11). Catalysed by enolase 4: ENO4 (141961513).
6) Phosphoenolpyruvate => Pyruvate. ATP + Pyruvate <=> ADP + Phosphoenolpyruvate (R00200, EC 2.7.1.40). Catalysed by pyruvate kinase: PKM (141965700).

Reaction sequence 2
1) Oxaloacetate + Acetyl-CoA => Citrate. Citrate + CoA <=> Acetyl-CoA + H2O + Oxaloacetate (R00351, EC 2.3.3.1). Catalysed by citrate synthase: CS (141971897).
2) Citrate => Isocitrate. Citrate <=> cis-Aconitate + H2O (R01325, EC 4.2.1.3). Catalysed by aconitate hydratase: ACO2 (141959122), ACO1 (141973920). Then: Isocitrate <=> cis-Aconitate + H2O (R01900, EC 4.2.1.3). Catalysed by aconitate hydratase: ACO2, ACO1. Alternatively: Citrate <=> Isocitrate (R01324, EC 4.2.1.3). Catalysed by aconitate hydratase: ACO2, ACO1.
3) Isocitrate => 2-Oxoglutarate. Isocitrate + NADP+ <=> Oxalosuccinate + NADPH + H+ (R01899, EC 1.1.1.42). Catalysed by isocitrate dehydrogenase: IDH1 (141962682), IDH2 (141965320). Then: Oxalosuccinate <=> 2-Oxoglutarate + CO2 (R00268, EC 1.1.1.42). Catalysed by isocitrate dehydrogenase: IDH1, IDH2. Alternatively: Isocitrate + NADP+ <=> 2-Oxoglutarate + CO2 + NADPH + H+ (R00267, EC 1.1.1.42). Catalysed by isocitrate dehydrogenase: IDH1, IDH2. Alternatively: Isocitrate + NAD+ <=> 2-Oxoglutarate + CO2 + NADH + H+ (R00709, EC 1.1.1.41). Catalysed by isocitrate dehydrogenase (NAD+): IDH3B (141959864), IDH3A (141965328).

Reaction sequence 3 (genes listed for only part of it)
1) D-Fructose 6-phosphate + D-Glyceraldehyde 3-phosphate <=> D-Erythrose 4-phosphate + D-Xylulose 5-phosphate (R01067, EC 2.2.1.1). Catalysed by transketolase: TKT (141964030).
2) D-Erythrose 4-phosphate + D-Fructose 6-phosphate <=> Sedoheptulose 7-phosphate + D-Glyceraldehyde 3-phosphate. Sedoheptulose 7-phosphate + D-Glyceraldehyde 3-phosphate <=> D-Erythrose 4-phosphate + D-Fructose 6-phosphate (R08575, EC 2.2.1.2). Catalysed by transaldolase: TALDO1 (141966018).
3) Sedoheptulose 7-phosphate + D-Glyceraldehyde 3-phosphate <=> D-Ribose 5-phosphate + D-Xylulose 5-phosphate (R01641, EC 2.2.1.1). Catalysed by transketolase: TKT.
4) D-Xylulose 5-phosphate <=> D-Ribulose 5-phosphate. Reaction R01529.
5) D-Ribulose 5-phosphate <=> D-Ribose 5-phosphate. D-Ribose 5-phosphate <=> D-Ribulose 5-phosphate (R01056, EC 5.3.1.6). Catalysed by ribose 5-phosphate isomerase A: RPIA (141959555).

Reaction sequence 4
1) L-Glutamate => L-Glutamyl 5-phosphate. ATP + L-Glutamate <=> ADP + L-Glutamyl 5-phosphate (R00239, EC 2.7.2.11). Catalysed by delta-1-pyrroline-5-carboxylate synthetase: ALDH18A1 (141961229).
2) L-Glutamyl 5-phosphate => L-Glutamate 5-semialdehyde. L-Glutamate 5-semialdehyde + Orthophosphate + NADP+ <=> L-Glutamyl 5-phosphate + NADPH + H+ (R03313, EC 1.2.1.41). Catalysed by delta-1-pyrroline-5-carboxylate synthetase: ALDH18A1.
3) L-Glutamate 5-semialdehyde => (S)-1-Pyrroline-5-carboxylate. L-Glutamate 5-semialdehyde <=> (S)-1-Pyrroline-5-carboxylate + H2O (R03314). Non-enzymatic.
4) (S)-1-Pyrroline-5-carboxylate => L-Proline. L-Proline + NADP+ <=> (S)-1-Pyrroline-5-carboxylate + NADPH + H+ (R01251, EC 1.5.1.2). Catalysed by pyrroline-5-carboxylate reductase: PYCR1 (141967897).

Reaction sequence 5 (genes listed for only part of it)
1) Ammonia => Carbamoyl phosphate. 2 ATP + Ammonia + CO2 + H2O <=> 2 ADP + Orthophosphate + Carbamoyl phosphate (R00149, EC 6.3.4.16). Catalysed by carbamoyl-phosphate synthase (ammonia): CPS1 (141962501).
2) Carbamoyl phosphate + L-Ornithine => L-Citrulline. Carbamoyl phosphate + L-Ornithine <=> Orthophosphate + L-Citrulline (R01398, EC 2.1.3.3). Catalysed by ornithine carbamoyltransferase: OTC (141971894).
3) L-Citrulline + L-Aspartate => N-(L-Arginino)succinate. ATP + L-Citrulline + L-Aspartate <=> AMP + Diphosphate + N-(L-Arginino)succinate (R01954, EC 6.3.4.5). Catalysed by argininosuccinate synthase: ASS1 (141968798).
4) N-(L-Arginino)succinate => L-Arginine + Fumarate. Reaction R01086.
5) L-Arginine => L-Ornithine + Urea. L-Arginine + H2O <=> L-Ornithine + Urea (R00551, EC 3.5.3.1). Catalysed by arginase: ARG2 (141962105).

Reaction sequence 6 (genes listed for only part of it)
1) 3-Phospho-D-glycerate <=> 3-Phosphonooxypyruvate. Reaction R01513.
2) 3-Phosphonooxypyruvate <=> O-Phospho-L-serine. O-Phospho-L-serine + 2-Oxoglutarate <=> 3-Phosphonooxypyruvate + L-Glutamate (R04173, EC 2.6.1.52). Catalysed by phosphoserine aminotransferase: PSAT1 (141973732).
3) O-Phospho-L-serine => L-Serine. O-Phospho-L-serine + H2O <=> L-Serine + Orthophosphate (R00582, EC 3.1.3.3). Catalysed by phosphoserine phosphatase: PSPH (141968467).

Further reactions
* 3-Methyl-2-oxobutanoic acid <=> L-Valine. L-Valine + 2-Oxoglutarate <=> 3-Methyl-2-oxobutanoic acid + L-Glutamate (R01214, EC 2.6.1.42). Catalysed by branched-chain amino acid aminotransferase: BCAT1 (141959018).
* (S)-3-Methyl-2-oxopentanoic acid <=> L-Isoleucine. L-Isoleucine + 2-Oxoglutarate <=> (S)-3-Methyl-2-oxopentanoic acid + L-Glutamate (R02199, EC 2.6.1.42). Catalysed by branched-chain amino acid aminotransferase: BCAT1.
* L-Threonine => 2-Oxobutanoate. L-Threonine <=> 2-Oxobutanoate + Ammonia (R00996, EC 4.3.1.19). Catalysed by threonine dehydratase: 141960894.
* L-Methionine => S-Adenosyl-L-methionine. Orthophosphate + Diphosphate + S-Adenosyl-L-methionine <=> ATP + L-Methionine + H2O (R00177, EC 2.5.1.6). Catalysed by S-adenosylmethionine synthetase: MAT1A (141961422), MAT2B (141964860), MAT2A (141971204).
* N-Acetylornithine => L-Ornithine. N-Acetylornithine + H2O <=> Acetate + L-Ornithine (R00669, EC 3.5.1.14). Catalysed by aminoacylase: ACY1 (141964226).
* D-Fructose 6-phosphate <=> D-Fructose 1,6-bisphosphate. ATP + D-Fructose 6-phosphate <=> ADP + D-Fructose 1,6-bisphosphate (R00756, EC 2.7.1.11). Catalysed by 6-phosphofructokinase 1: PFKP (141957847), PFKL (141963028), PFKM (141971867).
* D-Fructose 1,6-bisphosphate <=> D-Glyceraldehyde 3-phosphate. D-Fructose 1,6-bisphosphate <=> Glycerone phosphate + D-Glyceraldehyde 3-phosphate (R01068, EC 4.1.2.13). Catalysed by fructose-bisphosphate aldolase, class I: ALDOC (141968358), ALDOA (141972895), ALDOB (141973431).
* Phenylpyruvate => L-Phenylalanine. L-Phenylalanine + 2-Oxoglutarate <=> Phenylpyruvate + L-Glutamate (R00694, EC 2.6.1.1). Catalysed by aspartate aminotransferase, mitochondrial: GOT2 (141963779).
* 3-(4-Hydroxyphenyl)pyruvate => L-Tyrosine. L-Tyrosine + 2-Oxoglutarate <=> 3-(4-Hydroxyphenyl)pyruvate + L-Glutamate (R00734, EC 2.6.1.1). Catalysed by aspartate aminotransferase, mitochondrial: GOT2.
* D-Ribose 5-phosphate => 5-Phospho-alpha-D-ribose 1-diphosphate. ATP + D-Ribose 5-phosphate <=> AMP + 5-Phospho-alpha-D-ribose 1-diphosphate (R01049, EC 2.7.6.1). Catalysed by ribose-phosphate pyrophosphokinase: PRPS1 (141964445), PRPS2 (141972138).
* L-Aspartate <=> Oxaloacetate. L-Aspartate + 2-Oxoglutarate <=> Oxaloacetate + L-Glutamate (R00355, EC 2.6.1.1). Catalysed by aspartate aminotransferase, mitochondrial: GOT2.
* L-Aspartate => L-Asparagine. ATP + L-Aspartate + L-Glutamine + H2O <=> AMP + Diphosphate + L-Asparagine + L-Glutamate (R00578, EC 6.3.5.4). Catalysed by asparagine synthase (glutamine-hydrolysing): ASNS (141957974).
* L-Glutamate => L-Glutamine. ATP + L-Glutamate + Ammonia <=> ADP + Orthophosphate + L-Glutamine (R00253, EC 6.3.1.2). Catalysed by glutamine synthetase: GLUL (141960815), 141968708.
* Glycine <=> L-Serine. 5,10-Methylenetetrahydrofolate + Glycine + H2O <=> Tetrahydrofolate + L-Serine (R00945, EC 2.1.2.1). Catalysed by glycine hydroxymethyltransferase: SHMT1 (141966335), SHMT2 (141971957).
* L-Serine => Pyruvate. L-Serine <=> Pyruvate + Ammonia (R00220, EC 4.3.1.19). Catalysed by threonine dehydratase: 141960894.
* (S)-1-Pyrroline-5-carboxylate => L-Proline. L-Proline + NAD+ <=> (S)-1-Pyrroline-5-carboxylate + NADH + H+ (R01248, EC 1.5.1.2). Catalysed by pyrroline-5-carboxylate reductase: PYCR1.
* L-Leucine <=> 4-Methyl-2-oxopentanoate. L-Leucine + 2-Oxoglutarate <=> 4-Methyl-2-oxopentanoate + L-Glutamate (R01090, EC 2.6.1.42). Catalysed by branched-chain amino acid aminotransferase: BCAT1.

The pathway described above: Biosynthesis of amino acids - Athene noctua (little owl)
KEGG pathway anoc01230
Class: Pathway map

Modules complete in this genome
* Citrate cycle, first carbon oxidation, oxaloacetate => 2-oxoglutarate (M00010)
* Glycolysis, core module involving three-carbon compounds (M00002)
* PRPP biosynthesis, ribose-5P => PRPP (M00005)
* Pentose phosphate pathway, non-oxidative phase, fructose-6P => ribose-5P (M00007)
* Proline biosynthesis, glutamate => proline (M00015)
